Model Exported from COBRA Toolbox (emilpaulitz/PCM): Water-water cycle (part 96 of 206)
Organism: an organism or community that the file does not name
4779 reactions and 70 genes.

2219. photosystem II (PSII_h_EXP_2936), EC 1.10.3.9
   2 H2O, water [chloroplast] + 4 H+, proton [chloroplast] + 4 Photon [chloroplast] + 2 Plastoquinone-9 [chloroplast] + 0.00847227 prot_G00024 [chloroplast] + 0.00585607 prot_G00137 [chloroplast] + 0.00852701 prot_G00232 [chloroplast] + 0.0043989 prot_G00284 [chloroplast] + 0.00411388 prot_G00503 [chloroplast] + 0.00354605 prot_G00579 [chloroplast] + 0.0105973 prot_G00800 [chloroplast] + 0.00334461 prot_G00816 [chloroplast] + 0.00721216 prot_G01079 [chloroplast] + 0.0033811 prot_G01568 [chloroplast] + 0.0106965 prot_G01588 [chloroplast] + 0.0266649 prot_G01698 [chloroplast] + 0.0167511 prot_G01767 [chloroplast] + 0.0144323 prot_P56761 [chloroplast] + 0.00342562 prot_P56779 [chloroplast] + 0.00150243 prot_P56781 [chloroplast] + 0.0025454 prot_P56782 [chloroplast] + 0.00239724 prot_P56790 [chloroplast] + 0.00163125 prot_P60129 [chloroplast] + 0.00139477 prot_P61839 [chloroplast] + 0.00161446 prot_P62095 [chloroplast] + 0.00152104 prot_P62100 [chloroplast] + 0.00138054 prot_P62109 [chloroplast] + 0.00172321 prot_P62113 [chloroplast] -> O2, oxygen [chloroplast] + 4 H+, proton [thylakoidLumen] + 2 Plastoquinol-9 [chloroplast]
   Genes: ATTanz_1_CG10360 and ATTanz_1_CG10540 and ATTanz_1_CG10940 and ATTanz_1_CG11350 and ATTanz_1_1G15490 and ATTanz_1_1G42390 and ATTanz_1_1G59910 and ATTanz_1_1G70640 and ATTanz_1_2G14190 and ATTanz_1_2G29960 and ATTanz_1_3G30260 and ATTanz_1_3G46540 and ATTanz_1_4G28350 and AtCg00070 and AtCg00080 and AtCg00220 and AtCg00270 and AtCg00300 and AtCg00550 and AtCg00560 and AtCg00570 and AtCg00580 and AtCg00690 and AtCg00700

2220. photosystem II (PSII_h_EXP_2937), EC 1.10.3.9
   2 H2O, water [chloroplast] + 4 H+, proton [chloroplast] + 4 Photon [chloroplast] + 2 Plastoquinone-9 [chloroplast] + 0.00847227 prot_G00024 [chloroplast] + 0.00585607 prot_G00137 [chloroplast] + 0.00852701 prot_G00232 [chloroplast] + 0.0043989 prot_G00284 [chloroplast] + 0.00411388 prot_G00503 [chloroplast] + 0.00354605 prot_G00579 [chloroplast] + 0.0105973 prot_G00800 [chloroplast] + 0.00334461 prot_G00816 [chloroplast] + 0.00721216 prot_G01079 [chloroplast] + 0.0106965 prot_G01588 [chloroplast] + 0.0170967 prot_G01639 [chloroplast] + 0.0266649 prot_G01698 [chloroplast] + 0.0033811 prot_G01765 [chloroplast] + 0.0144323 prot_P56761 [chloroplast] + 0.00342562 prot_P56779 [chloroplast] + 0.00150243 prot_P56781 [chloroplast] + 0.0025454 prot_P56782 [chloroplast] + 0.00239724 prot_P56790 [chloroplast] + 0.00163125 prot_P60129 [chloroplast] + 0.00139477 prot_P61839 [chloroplast] + 0.00161446 prot_P62095 [chloroplast] + 0.00152104 prot_P62100 [chloroplast] + 0.00138054 prot_P62109 [chloroplast] + 0.00172321 prot_P62113 [chloroplast] -> O2, oxygen [chloroplast] + 4 H+, proton [thylakoidLumen] + 2 Plastoquinol-9 [chloroplast]
   Genes: ATTanz_1_CG10360 and ATTanz_1_CG10540 and ATTanz_1_CG10930 and ATTanz_1_CG11360 and ATTanz_1_1G15490 and ATTanz_1_1G42390 and ATTanz_1_1G59910 and ATTanz_1_1G70640 and ATTanz_1_2G14190 and ATTanz_1_2G29960 and ATTanz_1_3G30260 and ATTanz_1_3G46540 and ATTanz_1_4G28350 and AtCg00070 and AtCg00080 and AtCg00220 and AtCg00270 and AtCg00300 and AtCg00550 and AtCg00560 and AtCg00570 and AtCg00580 and AtCg00690 and AtCg00700

2221. photosystem II (PSII_h_EXP_2938), EC 1.10.3.9
   2 H2O, water [chloroplast] + 4 H+, proton [chloroplast] + 4 Photon [chloroplast] + 2 Plastoquinone-9 [chloroplast] + 0.00847227 prot_G00024 [chloroplast] + 0.00585607 prot_G00137 [chloroplast] + 0.00852701 prot_G00232 [chloroplast] + 0.0043989 prot_G00284 [chloroplast] + 0.00411388 prot_G00503 [chloroplast] + 0.00354605 prot_G00579 [chloroplast] + 0.0105973 prot_G00800 [chloroplast] + 0.00334461 prot_G00816 [chloroplast] + 0.00721216 prot_G01079 [chloroplast] + 0.0162694 prot_G01576 [chloroplast] + 0.0118793 prot_G01589 [chloroplast] + 0.0033811 prot_G01684 [chloroplast] + 0.0266649 prot_G01696 [chloroplast] + 0.0144323 prot_P56761 [chloroplast] + 0.00342562 prot_P56779 [chloroplast] + 0.00150243 prot_P56781 [chloroplast] + 0.0025454 prot_P56782 [chloroplast] + 0.00239724 prot_P56790 [chloroplast] + 0.00163125 prot_P60129 [chloroplast] + 0.00139477 prot_P61839 [chloroplast] + 0.00161446 prot_P62095 [chloroplast] + 0.00152104 prot_P62100 [chloroplast] + 0.00138054 prot_P62109 [chloroplast] + 0.00172321 prot_P62113 [chloroplast] -> O2, oxygen [chloroplast] + 4 H+, proton [thylakoidLumen] + 2 Plastoquinol-9 [chloroplast]
   Genes: ATTanz_1_CG10300 and ATTanz_1_CG10590 and ATTanz_1_CG10730 and ATTanz_1_CG11570 and ATTanz_1_1G15490 and ATTanz_1_1G42390 and ATTanz_1_1G59910 and ATTanz_1_1G70640 and ATTanz_1_2G14190 and ATTanz_1_2G29960 and ATTanz_1_3G30260 and ATTanz_1_3G46540 and ATTanz_1_4G28350 and AtCg00070 and AtCg00080 and AtCg00220 and AtCg00270 and AtCg00300 and AtCg00550 and AtCg00560 and AtCg00570 and AtCg00580 and AtCg00690 and AtCg00700

2222. photosystem II (PSII_h_EXP_2939), EC 1.10.3.9
   2 H2O, water [chloroplast] + 4 H+, proton [chloroplast] + 4 Photon [chloroplast] + 2 Plastoquinone-9 [chloroplast] + 0.00847227 prot_G00024 [chloroplast] + 0.00585607 prot_G00137 [chloroplast] + 0.00852701 prot_G00232 [chloroplast] + 0.0043989 prot_G00284 [chloroplast] + 0.00411388 prot_G00503 [chloroplast] + 0.00354605 prot_G00579 [chloroplast] + 0.0105973 prot_G00800 [chloroplast] + 0.00334461 prot_G00816 [chloroplast] + 0.00721216 prot_G01079 [chloroplast] + 0.0118793 prot_G01589 [chloroplast] + 0.0266649 prot_G01619 [chloroplast] + 0.0033811 prot_G01636 [chloroplast] + 0.0167511 prot_G01767 [chloroplast] + 0.0144323 prot_P56761 [chloroplast] + 0.00342562 prot_P56779 [chloroplast] + 0.00150243 prot_P56781 [chloroplast] + 0.0025454 prot_P56782 [chloroplast] + 0.00239724 prot_P56790 [chloroplast] + 0.00163125 prot_P60129 [chloroplast] + 0.00139477 prot_P61839 [chloroplast] + 0.00161446 prot_P62095 [chloroplast] + 0.00152104 prot_P62100 [chloroplast] + 0.00138054 prot_P62109 [chloroplast] + 0.00172321 prot_P62113 [chloroplast] -> O2, oxygen [chloroplast] + 4 H+, proton [thylakoidLumen] + 2 Plastoquinol-9 [chloroplast]
   Genes: ATTanz_1_CG10300 and ATTanz_1_CG10500 and ATTanz_1_CG11040 and ATTanz_1_CG11350 and ATTanz_1_1G15490 and ATTanz_1_1G42390 and ATTanz_1_1G59910 and ATTanz_1_1G70640 and ATTanz_1_2G14190 and ATTanz_1_2G29960 and ATTanz_1_3G30260 and ATTanz_1_3G46540 and ATTanz_1_4G28350 and AtCg00070 and AtCg00080 and AtCg00220 and AtCg00270 and AtCg00300 and AtCg00550 and AtCg00560 and AtCg00570 and AtCg00580 and AtCg00690 and AtCg00700

2223. photosystem II (PSII_h_EXP_294), EC 1.10.3.9
   2 H2O, water [chloroplast] + 4 H+, proton [chloroplast] + 4 Photon [chloroplast] + 2 Plastoquinone-9 [chloroplast] + 0.00847227 prot_G00024 [chloroplast] + 0.00585607 prot_G00137 [chloroplast] + 0.00852701 prot_G00232 [chloroplast] + 0.0043989 prot_G00284 [chloroplast] + 0.00411388 prot_G00503 [chloroplast] + 0.00354605 prot_G00579 [chloroplast] + 0.00334461 prot_G00816 [chloroplast] + 0.00721216 prot_G01079 [chloroplast] + 0.0106338 prot_G01365 [chloroplast] + 0.0118793 prot_G01589 [chloroplast] + 0.0033811 prot_G01722 [chloroplast] + 0.0167511 prot_G01767 [chloroplast] + 0.014829 prot_G01779 [chloroplast] + 0.0144323 prot_P56761 [chloroplast] + 0.00342562 prot_P56779 [chloroplast] + 0.00150243 prot_P56781 [chloroplast] + 0.0025454 prot_P56782 [chloroplast] + 0.00239724 prot_P56790 [chloroplast] + 0.00163125 prot_P60129 [chloroplast] + 0.00139477 prot_P61839 [chloroplast] + 0.00161446 prot_P62095 [chloroplast] + 0.00152104 prot_P62100 [chloroplast] + 0.00138054 prot_P62109 [chloroplast] + 0.00172321 prot_P62113 [chloroplast] -> O2, oxygen [chloroplast] + 4 H+, proton [thylakoidLumen] + 2 Plastoquinol-9 [chloroplast]
   Genes: ATTanz_1_CG10300 and ATTanz_1_CG10430 and ATTanz_1_CG11350 and ATTanz_1_CG11460 and ATTanz_1_1G15490 and ATTanz_1_1G42390 and ATTanz_1_1G59910 and ATTanz_1_1G70640 and ATTanz_1_2G14190 and ATTanz_1_2G29960 and ATTanz_1_3G30260 and ATTanz_1_4G28350 and ATTanz_1_5G66040 and AtCg00070 and AtCg00080 and AtCg00220 and AtCg00270 and AtCg00300 and AtCg00550 and AtCg00560 and AtCg00570 and AtCg00580 and AtCg00690 and AtCg00700

2224. photosystem II (PSII_h_EXP_2940), EC 1.10.3.9
   2 H2O, water [chloroplast] + 4 H+, proton [chloroplast] + 4 Photon [chloroplast] + 2 Plastoquinone-9 [chloroplast] + 0.00847227 prot_G00024 [chloroplast] + 0.00585607 prot_G00137 [chloroplast] + 0.00852701 prot_G00232 [chloroplast] + 0.0043989 prot_G00284 [chloroplast] + 0.00411388 prot_G00503 [chloroplast] + 0.00354605 prot_G00579 [chloroplast] + 0.0105973 prot_G00800 [chloroplast] + 0.00334461 prot_G00816 [chloroplast] + 0.00721216 prot_G01079 [chloroplast] + 0.0118793 prot_G01589 [chloroplast] + 0.0170967 prot_G01601 [chloroplast] + 0.0266649 prot_G01619 [chloroplast] + 0.0033811 prot_G01765 [chloroplast] + 0.0144323 prot_P56761 [chloroplast] + 0.00342562 prot_P56779 [chloroplast] + 0.00150243 prot_P56781 [chloroplast] + 0.0025454 prot_P56782 [chloroplast] + 0.00239724 prot_P56790 [chloroplast] + 0.00163125 prot_P60129 [chloroplast] + 0.00139477 prot_P61839 [chloroplast] + 0.00161446 prot_P62095 [chloroplast] + 0.00152104 prot_P62100 [chloroplast] + 0.00138054 prot_P62109 [chloroplast] + 0.00172321 prot_P62113 [chloroplast] -> O2, oxygen [chloroplast] + 4 H+, proton [thylakoidLumen] + 2 Plastoquinol-9 [chloroplast]
   Genes: ATTanz_1_CG10300 and ATTanz_1_CG10500 and ATTanz_1_CG11030 and ATTanz_1_CG11360 and ATTanz_1_1G15490 and ATTanz_1_1G42390 and ATTanz_1_1G59910 and ATTanz_1_1G70640 and ATTanz_1_2G14190 and ATTanz_1_2G29960 and ATTanz_1_3G30260 and ATTanz_1_3G46540 and ATTanz_1_4G28350 and AtCg00070 and AtCg00080 and AtCg00220 and AtCg00270 and AtCg00300 and AtCg00550 and AtCg00560 and AtCg00570 and AtCg00580 and AtCg00690 and AtCg00700

2225. photosystem II (PSII_h_EXP_2941), EC 1.10.3.9
   2 H2O, water [chloroplast] + 4 H+, proton [chloroplast] + 4 Photon [chloroplast] + 2 Plastoquinone-9 [chloroplast] + 0.00847227 prot_G00024 [chloroplast] + 0.00585607 prot_G00137 [chloroplast] + 0.00852701 prot_G00232 [chloroplast] + 0.0043989 prot_G00284 [chloroplast] + 0.00411388 prot_G00503 [chloroplast] + 0.00354605 prot_G00579 [chloroplast] + 0.0105973 prot_G00800 [chloroplast] + 0.00334461 prot_G00816 [chloroplast] + 0.00721216 prot_G01079 [chloroplast] + 0.0033811 prot_G01568 [chloroplast] + 0.0118793 prot_G01589 [chloroplast] + 0.0266649 prot_G01619 [chloroplast] + 0.0170967 prot_G01731 [chloroplast] + 0.0144323 prot_P56761 [chloroplast] + 0.00342562 prot_P56779 [chloroplast] + 0.00150243 prot_P56781 [chloroplast] + 0.0025454 prot_P56782 [chloroplast] + 0.00239724 prot_P56790 [chloroplast] + 0.00163125 prot_P60129 [chloroplast] + 0.00139477 prot_P61839 [chloroplast] + 0.00161446 prot_P62095 [chloroplast] + 0.00152104 prot_P62100 [chloroplast] + 0.00138054 prot_P62109 [chloroplast] + 0.00172321 prot_P62113 [chloroplast] -> O2, oxygen [chloroplast] + 4 H+, proton [thylakoidLumen] + 2 Plastoquinol-9 [chloroplast]
   Genes: ATTanz_1_CG10300 and ATTanz_1_CG10500 and ATTanz_1_CG10940 and ATTanz_1_CG11450 and ATTanz_1_1G15490 and ATTanz_1_1G42390 and ATTanz_1_1G59910 and ATTanz_1_1G70640 and ATTanz_1_2G14190 and ATTanz_1_2G29960 and ATTanz_1_3G30260 and ATTanz_1_3G46540 and ATTanz_1_4G28350 and AtCg00070 and AtCg00080 and AtCg00220 and AtCg00270 and AtCg00300 and AtCg00550 and AtCg00560 and AtCg00570 and AtCg00580 and AtCg00690 and AtCg00700

2226. photosystem II (PSII_h_EXP_2942), EC 1.10.3.9
   2 H2O, water [chloroplast] + 4 H+, proton [chloroplast] + 4 Photon [chloroplast] + 2 Plastoquinone-9 [chloroplast] + 0.00847227 prot_G00024 [chloroplast] + 0.00585607 prot_G00137 [chloroplast] + 0.00852701 prot_G00232 [chloroplast] + 0.0043989 prot_G00284 [chloroplast] + 0.00411388 prot_G00503 [chloroplast] + 0.00354605 prot_G00579 [chloroplast] + 0.0105973 prot_G00800 [chloroplast] + 0.00334461 prot_G00816 [chloroplast] + 0.00721216 prot_G01079 [chloroplast] + 0.0118793 prot_G01589 [chloroplast] + 0.0266649 prot_G01619 [chloroplast] + 0.0170967 prot_G01639 [chloroplast] + 0.0033811 prot_G01722 [chloroplast] + 0.0144323 prot_P56761 [chloroplast] + 0.00342562 prot_P56779 [chloroplast] + 0.00150243 prot_P56781 [chloroplast] + 0.0025454 prot_P56782 [chloroplast] + 0.00239724 prot_P56790 [chloroplast] + 0.00163125 prot_P60129 [chloroplast] + 0.00139477 prot_P61839 [chloroplast] + 0.00161446 prot_P62095 [chloroplast] + 0.00152104 prot_P62100 [chloroplast] + 0.00138054 prot_P62109 [chloroplast] + 0.00172321 prot_P62113 [chloroplast] -> O2, oxygen [chloroplast] + 4 H+, proton [thylakoidLumen] + 2 Plastoquinol-9 [chloroplast]
   Genes: ATTanz_1_CG10300 and ATTanz_1_CG10500 and ATTanz_1_CG10930 and ATTanz_1_CG11460 and ATTanz_1_1G15490 and ATTanz_1_1G42390 and ATTanz_1_1G59910 and ATTanz_1_1G70640 and ATTanz_1_2G14190 and ATTanz_1_2G29960 and ATTanz_1_3G30260 and ATTanz_1_3G46540 and ATTanz_1_4G28350 and AtCg00070 and AtCg00080 and AtCg00220 and AtCg00270 and AtCg00300 and AtCg00550 and AtCg00560 and AtCg00570 and AtCg00580 and AtCg00690 and AtCg00700

2227. photosystem II (PSII_h_EXP_2943), EC 1.10.3.9
   2 H2O, water [chloroplast] + 4 H+, proton [chloroplast] + 4 Photon [chloroplast] + 2 Plastoquinone-9 [chloroplast] + 0.00847227 prot_G00024 [chloroplast] + 0.00585607 prot_G00137 [chloroplast] + 0.00852701 prot_G00232 [chloroplast] + 0.0043989 prot_G00284 [chloroplast] + 0.00411388 prot_G00503 [chloroplast] + 0.00354605 prot_G00579 [chloroplast] + 0.0105973 prot_G00800 [chloroplast] + 0.00334461 prot_G00816 [chloroplast] + 0.00721216 prot_G01079 [chloroplast] + 0.0170967 prot_G01673 [chloroplast] + 0.0266649 prot_G01696 [chloroplast] + 0.0118793 prot_G01706 [chloroplast] + 0.0033811 prot_G01740 [chloroplast] + 0.0144323 prot_P56761 [chloroplast] + 0.00342562 prot_P56779 [chloroplast] + 0.00150243 prot_P56781 [chloroplast] + 0.0025454 prot_P56782 [chloroplast] + 0.00239724 prot_P56790 [chloroplast] + 0.00163125 prot_P60129 [chloroplast] + 0.00139477 prot_P61839 [chloroplast] + 0.00161446 prot_P62095 [chloroplast] + 0.00152104 prot_P62100 [chloroplast] + 0.00138054 prot_P62109 [chloroplast] + 0.00172321 prot_P62113 [chloroplast] -> O2, oxygen [chloroplast] + 4 H+, proton [thylakoidLumen] + 2 Plastoquinol-9 [chloroplast]
   Genes: ATTanz_1_CG10190 and ATTanz_1_CG10590 and ATTanz_1_CG11160 and ATTanz_1_CG11250 and ATTanz_1_1G15490 and ATTanz_1_1G42390 and ATTanz_1_1G59910 and ATTanz_1_1G70640 and ATTanz_1_2G14190 and ATTanz_1_2G29960 and ATTanz_1_3G30260 and ATTanz_1_3G46540 and ATTanz_1_4G28350 and AtCg00070 and AtCg00080 and AtCg00220 and AtCg00270 and AtCg00300 and AtCg00550 and AtCg00560 and AtCg00570 and AtCg00580 and AtCg00690 and AtCg00700

2228. photosystem II (PSII_h_EXP_2944), EC 1.10.3.9
   2 H2O, water [chloroplast] + 4 H+, proton [chloroplast] + 4 Photon [chloroplast] + 2 Plastoquinone-9 [chloroplast] + 0.00847227 prot_G00024 [chloroplast] + 0.00585607 prot_G00137 [chloroplast] + 0.00852701 prot_G00232 [chloroplast] + 0.0043989 prot_G00284 [chloroplast] + 0.00411388 prot_G00503 [chloroplast] + 0.00354605 prot_G00579 [chloroplast] + 0.0105973 prot_G00800 [chloroplast] + 0.00334461 prot_G00816 [chloroplast] + 0.00721216 prot_G01079 [chloroplast] + 0.0033811 prot_G01664 [chloroplast] + 0.0266649 prot_G01696 [chloroplast] + 0.0118793 prot_G01706 [chloroplast] + 0.0170967 prot_G01717 [chloroplast] + 0.0144323 prot_P56761 [chloroplast] + 0.00342562 prot_P56779 [chloroplast] + 0.00150243 prot_P56781 [chloroplast] + 0.0025454 prot_P56782 [chloroplast] + 0.00239724 prot_P56790 [chloroplast] + 0.00163125 prot_P60129 [chloroplast] + 0.00139477 prot_P61839 [chloroplast] + 0.00161446 prot_P62095 [chloroplast] + 0.00152104 prot_P62100 [chloroplast] + 0.00138054 prot_P62109 [chloroplast] + 0.00172321 prot_P62113 [chloroplast] -> O2, oxygen [chloroplast] + 4 H+, proton [thylakoidLumen] + 2 Plastoquinol-9 [chloroplast]
   Genes: ATTanz_1_CG10190 and ATTanz_1_CG10590 and ATTanz_1_CG11150 and ATTanz_1_CG11260 and ATTanz_1_1G15490 and ATTanz_1_1G42390 and ATTanz_1_1G59910 and ATTanz_1_1G70640 and ATTanz_1_2G14190 and ATTanz_1_2G29960 and ATTanz_1_3G30260 and ATTanz_1_3G46540 and ATTanz_1_4G28350 and AtCg00070 and AtCg00080 and AtCg00220 and AtCg00270 and AtCg00300 and AtCg00550 and AtCg00560 and AtCg00570 and AtCg00580 and AtCg00690 and AtCg00700

2229. photosystem II (PSII_h_EXP_2945), EC 1.10.3.9
   2 H2O, water [chloroplast] + 4 H+, proton [chloroplast] + 4 Photon [chloroplast] + 2 Plastoquinone-9 [chloroplast] + 0.00847227 prot_G00024 [chloroplast] + 0.00585607 prot_G00137 [chloroplast] + 0.00852701 prot_G00232 [chloroplast] + 0.0043989 prot_G00284 [chloroplast] + 0.00411388 prot_G00503 [chloroplast] + 0.00354605 prot_G00579 [chloroplast] + 0.0105973 prot_G00800 [chloroplast] + 0.00334461 prot_G00816 [chloroplast] + 0.00721216 prot_G01079 [chloroplast] + 0.0266649 prot_G01619 [chloroplast] + 0.0170967 prot_G01639 [chloroplast] + 0.0033811 prot_G01684 [chloroplast] + 0.0118793 prot_G01706 [chloroplast] + 0.0144323 prot_P56761 [chloroplast] + 0.00342562 prot_P56779 [chloroplast] + 0.00150243 prot_P56781 [chloroplast] + 0.0025454 prot_P56782 [chloroplast] + 0.00239724 prot_P56790 [chloroplast] + 0.00163125 prot_P60129 [chloroplast] + 0.00139477 prot_P61839 [chloroplast] + 0.00161446 prot_P62095 [chloroplast] + 0.00152104 prot_P62100 [chloroplast] + 0.00138054 prot_P62109 [chloroplast] + 0.00172321 prot_P62113 [chloroplast] -> O2, oxygen [chloroplast] + 4 H+, proton [thylakoidLumen] + 2 Plastoquinol-9 [chloroplast]
   Genes: ATTanz_1_CG10190 and ATTanz_1_CG10500 and ATTanz_1_CG10930 and ATTanz_1_CG11570 and ATTanz_1_1G15490 and ATTanz_1_1G42390 and ATTanz_1_1G59910 and ATTanz_1_1G70640 and ATTanz_1_2G14190 and ATTanz_1_2G29960 and ATTanz_1_3G30260 and ATTanz_1_3G46540 and ATTanz_1_4G28350 and AtCg00070 and AtCg00080 and AtCg00220 and AtCg00270 and AtCg00300 and AtCg00550 and AtCg00560 and AtCg00570 and AtCg00580 and AtCg00690 and AtCg00700

2230. photosystem II (PSII_h_EXP_2946), EC 1.10.3.9
   2 H2O, water [chloroplast] + 4 H+, proton [chloroplast] + 4 Photon [chloroplast] + 2 Plastoquinone-9 [chloroplast] + 0.00847227 prot_G00024 [chloroplast] + 0.00585607 prot_G00137 [chloroplast] + 0.00852701 prot_G00232 [chloroplast] + 0.0043989 prot_G00284 [chloroplast] + 0.00411388 prot_G00503 [chloroplast] + 0.00354605 prot_G00579 [chloroplast] + 0.0105973 prot_G00800 [chloroplast] + 0.00334461 prot_G00816 [chloroplast] + 0.00721216 prot_G01079 [chloroplast] + 0.0118793 prot_G01575 [chloroplast] + 0.0033811 prot_G01636 [chloroplast] + 0.0266649 prot_G01696 [chloroplast] + 0.0170967 prot_G01731 [chloroplast] + 0.0144323 prot_P56761 [chloroplast] + 0.00342562 prot_P56779 [chloroplast] + 0.00150243 prot_P56781 [chloroplast] + 0.0025454 prot_P56782 [chloroplast] + 0.00239724 prot_P56790 [chloroplast] + 0.00163125 prot_P60129 [chloroplast] + 0.00139477 prot_P61839 [chloroplast] + 0.00161446 prot_P62095 [chloroplast] + 0.00152104 prot_P62100 [chloroplast] + 0.00138054 prot_P62109 [chloroplast] + 0.00172321 prot_P62113 [chloroplast] -> O2, oxygen [chloroplast] + 4 H+, proton [thylakoidLumen] + 2 Plastoquinol-9 [chloroplast]
   Genes: ATTanz_1_CG10110 and ATTanz_1_CG10590 and ATTanz_1_CG11040 and ATTanz_1_CG11450 and ATTanz_1_1G15490 and ATTanz_1_1G42390 and ATTanz_1_1G59910 and ATTanz_1_1G70640 and ATTanz_1_2G14190 and ATTanz_1_2G29960 and ATTanz_1_3G30260 and ATTanz_1_3G46540 and ATTanz_1_4G28350 and AtCg00070 and AtCg00080 and AtCg00220 and AtCg00270 and AtCg00300 and AtCg00550 and AtCg00560 and AtCg00570 and AtCg00580 and AtCg00690 and AtCg00700

2231. photosystem II (PSII_h_EXP_2947), EC 1.10.3.9
   2 H2O, water [chloroplast] + 4 H+, proton [chloroplast] + 4 Photon [chloroplast] + 2 Plastoquinone-9 [chloroplast] + 0.00847227 prot_G00024 [chloroplast] + 0.00585607 prot_G00137 [chloroplast] + 0.00852701 prot_G00232 [chloroplast] + 0.0043989 prot_G00284 [chloroplast] + 0.00411388 prot_G00503 [chloroplast] + 0.00354605 prot_G00579 [chloroplast] + 0.0105973 prot_G00800 [chloroplast] + 0.00334461 prot_G00816 [chloroplast] + 0.00721216 prot_G01079 [chloroplast] + 0.0118793 prot_G01575 [chloroplast] + 0.0170967 prot_G01601 [chloroplast] + 0.0266649 prot_G01696 [chloroplast] + 0.0033811 prot_G01722 [chloroplast] + 0.0144323 prot_P56761 [chloroplast] + 0.00342562 prot_P56779 [chloroplast] + 0.00150243 prot_P56781 [chloroplast] + 0.0025454 prot_P56782 [chloroplast] + 0.00239724 prot_P56790 [chloroplast] + 0.00163125 prot_P60129 [chloroplast] + 0.00139477 prot_P61839 [chloroplast] + 0.00161446 prot_P62095 [chloroplast] + 0.00152104 prot_P62100 [chloroplast] + 0.00138054 prot_P62109 [chloroplast] + 0.00172321 prot_P62113 [chloroplast] -> O2, oxygen [chloroplast] + 4 H+, proton [thylakoidLumen] + 2 Plastoquinol-9 [chloroplast]
   Genes: ATTanz_1_CG10110 and ATTanz_1_CG10590 and ATTanz_1_CG11030 and ATTanz_1_CG11460 and ATTanz_1_1G15490 and ATTanz_1_1G42390 and ATTanz_1_1G59910 and ATTanz_1_1G70640 and ATTanz_1_2G14190 and ATTanz_1_2G29960 and ATTanz_1_3G30260 and ATTanz_1_3G46540 and ATTanz_1_4G28350 and AtCg00070 and AtCg00080 and AtCg00220 and AtCg00270 and AtCg00300 and AtCg00550 and AtCg00560 and AtCg00570 and AtCg00580 and AtCg00690 and AtCg00700

2232. photosystem II (PSII_h_EXP_2948), EC 1.10.3.9
   2 H2O, water [chloroplast] + 4 H+, proton [chloroplast] + 4 Photon [chloroplast] + 2 Plastoquinone-9 [chloroplast] + 0.00847227 prot_G00024 [chloroplast] + 0.00585607 prot_G00137 [chloroplast] + 0.00852701 prot_G00232 [chloroplast] + 0.0043989 prot_G00284 [chloroplast] + 0.00411388 prot_G00503 [chloroplast] + 0.00354605 prot_G00579 [chloroplast] + 0.0105973 prot_G00800 [chloroplast] + 0.00334461 prot_G00816 [chloroplast] + 0.00721216 prot_G01079 [chloroplast] + 0.0033811 prot_G01664 [chloroplast] + 0.0266649 prot_G01698 [chloroplast] + 0.0118793 prot_G01726 [chloroplast] + 0.0167511 prot_G01767 [chloroplast] + 0.0144323 prot_P56761 [chloroplast] + 0.00342562 prot_P56779 [chloroplast] + 0.00150243 prot_P56781 [chloroplast] + 0.0025454 prot_P56782 [chloroplast] + 0.00239724 prot_P56790 [chloroplast] + 0.00163125 prot_P60129 [chloroplast] + 0.00139477 prot_P61839 [chloroplast] + 0.00161446 prot_P62095 [chloroplast] + 0.00152104 prot_P62100 [chloroplast] + 0.00138054 prot_P62109 [chloroplast] + 0.00172321 prot_P62113 [chloroplast] -> O2, oxygen [chloroplast] + 4 H+, proton [thylakoidLumen] + 2 Plastoquinol-9 [chloroplast]
   Genes: ATTanz_1_CG10040 and ATTanz_1_CG10540 and ATTanz_1_CG11260 and ATTanz_1_CG11350 and ATTanz_1_1G15490 and ATTanz_1_1G42390 and ATTanz_1_1G59910 and ATTanz_1_1G70640 and ATTanz_1_2G14190 and ATTanz_1_2G29960 and ATTanz_1_3G30260 and ATTanz_1_3G46540 and ATTanz_1_4G28350 and AtCg00070 and AtCg00080 and AtCg00220 and AtCg00270 and AtCg00300 and AtCg00550 and AtCg00560 and AtCg00570 and AtCg00580 and AtCg00690 and AtCg00700

2233. photosystem II (PSII_h_EXP_2949), EC 1.10.3.9
   2 H2O, water [chloroplast] + 4 H+, proton [chloroplast] + 4 Photon [chloroplast] + 2 Plastoquinone-9 [chloroplast] + 0.00847227 prot_G00024 [chloroplast] + 0.00585607 prot_G00137 [chloroplast] + 0.00852701 prot_G00232 [chloroplast] + 0.0043989 prot_G00284 [chloroplast] + 0.00411388 prot_G00503 [chloroplast] + 0.00354605 prot_G00579 [chloroplast] + 0.0105973 prot_G00800 [chloroplast] + 0.00334461 prot_G00816 [chloroplast] + 0.00721216 prot_G01079 [chloroplast] + 0.0170967 prot_G01673 [chloroplast] + 0.0266649 prot_G01698 [chloroplast] + 0.0118793 prot_G01726 [chloroplast] + 0.0033811 prot_G01765 [chloroplast] + 0.0144323 prot_P56761 [chloroplast] + 0.00342562 prot_P56779 [chloroplast] + 0.00150243 prot_P56781 [chloroplast] + 0.0025454 prot_P56782 [chloroplast] + 0.00239724 prot_P56790 [chloroplast] + 0.00163125 prot_P60129 [chloroplast] + 0.00139477 prot_P61839 [chloroplast] + 0.00161446 prot_P62095 [chloroplast] + 0.00152104 prot_P62100 [chloroplast] + 0.00138054 prot_P62109 [chloroplast] + 0.00172321 prot_P62113 [chloroplast] -> O2, oxygen [chloroplast] + 4 H+, proton [thylakoidLumen] + 2 Plastoquinol-9 [chloroplast]
   Genes: ATTanz_1_CG10040 and ATTanz_1_CG10540 and ATTanz_1_CG11250 and ATTanz_1_CG11360 and ATTanz_1_1G15490 and ATTanz_1_1G42390 and ATTanz_1_1G59910 and ATTanz_1_1G70640 and ATTanz_1_2G14190 and ATTanz_1_2G29960 and ATTanz_1_3G30260 and ATTanz_1_3G46540 and ATTanz_1_4G28350 and AtCg00070 and AtCg00080 and AtCg00220 and AtCg00270 and AtCg00300 and AtCg00550 and AtCg00560 and AtCg00570 and AtCg00580 and AtCg00690 and AtCg00700

2234. photosystem II (PSII_h_EXP_295), EC 1.10.3.9
   2 H2O, water [chloroplast] + 4 H+, proton [chloroplast] + 4 Photon [chloroplast] + 2 Plastoquinone-9 [chloroplast] + 0.00847227 prot_G00024 [chloroplast] + 0.00585607 prot_G00137 [chloroplast] + 0.00852701 prot_G00232 [chloroplast] + 0.0043989 prot_G00284 [chloroplast] + 0.00411388 prot_G00503 [chloroplast] + 0.00354605 prot_G00579 [chloroplast] + 0.00334461 prot_G00816 [chloroplast] + 0.00721216 prot_G01079 [chloroplast] + 0.0106338 prot_G01365 [chloroplast] + 0.0266649 prot_G01698 [chloroplast] + 0.0118793 prot_G01706 [chloroplast] + 0.0170967 prot_G01731 [chloroplast] + 0.0033811 prot_G01765 [chloroplast] + 0.0144323 prot_P56761 [chloroplast] + 0.00342562 prot_P56779 [chloroplast] + 0.00150243 prot_P56781 [chloroplast] + 0.0025454 prot_P56782 [chloroplast] + 0.00239724 prot_P56790 [chloroplast] + 0.00163125 prot_P60129 [chloroplast] + 0.00139477 prot_P61839 [chloroplast] + 0.00161446 prot_P62095 [chloroplast] + 0.00152104 prot_P62100 [chloroplast] + 0.00138054 prot_P62109 [chloroplast] + 0.00172321 prot_P62113 [chloroplast] -> O2, oxygen [chloroplast] + 4 H+, proton [thylakoidLumen] + 2 Plastoquinol-9 [chloroplast]
   Genes: ATTanz_1_CG10190 and ATTanz_1_CG10540 and ATTanz_1_CG11360 and ATTanz_1_CG11450 and ATTanz_1_1G15490 and ATTanz_1_1G42390 and ATTanz_1_1G59910 and ATTanz_1_1G70640 and ATTanz_1_2G14190 and ATTanz_1_2G29960 and ATTanz_1_3G30260 and ATTanz_1_4G28350 and ATTanz_1_5G66040 and AtCg00070 and AtCg00080 and AtCg00220 and AtCg00270 and AtCg00300 and AtCg00550 and AtCg00560 and AtCg00570 and AtCg00580 and AtCg00690 and AtCg00700

2235. photosystem II (PSII_h_EXP_2950), EC 1.10.3.9
   2 H2O, water [chloroplast] + 4 H+, proton [chloroplast] + 4 Photon [chloroplast] + 2 Plastoquinone-9 [chloroplast] + 0.00847227 prot_G00024 [chloroplast] + 0.00585607 prot_G00137 [chloroplast] + 0.00852701 prot_G00232 [chloroplast] + 0.0043989 prot_G00284 [chloroplast] + 0.00411388 prot_G00503 [chloroplast] + 0.00354605 prot_G00579 [chloroplast] + 0.0105973 prot_G00800 [chloroplast] + 0.00334461 prot_G00816 [chloroplast] + 0.00721216 prot_G01079 [chloroplast] + 0.0266649 prot_G01698 [chloroplast] + 0.0118793 prot_G01726 [chloroplast] + 0.0170967 prot_G01731 [chloroplast] + 0.0033811 prot_G01740 [chloroplast] + 0.0144323 prot_P56761 [chloroplast] + 0.00342562 prot_P56779 [chloroplast] + 0.00150243 prot_P56781 [chloroplast] + 0.0025454 prot_P56782 [chloroplast] + 0.00239724 prot_P56790 [chloroplast] + 0.00163125 prot_P60129 [chloroplast] + 0.00139477 prot_P61839 [chloroplast] + 0.00161446 prot_P62095 [chloroplast] + 0.00152104 prot_P62100 [chloroplast] + 0.00138054 prot_P62109 [chloroplast] + 0.00172321 prot_P62113 [chloroplast] -> O2, oxygen [chloroplast] + 4 H+, proton [thylakoidLumen] + 2 Plastoquinol-9 [chloroplast]
   Genes: ATTanz_1_CG10040 and ATTanz_1_CG10540 and ATTanz_1_CG11160 and ATTanz_1_CG11450 and ATTanz_1_1G15490 and ATTanz_1_1G42390 and ATTanz_1_1G59910 and ATTanz_1_1G70640 and ATTanz_1_2G14190 and ATTanz_1_2G29960 and ATTanz_1_3G30260 and ATTanz_1_3G46540 and ATTanz_1_4G28350 and AtCg00070 and AtCg00080 and AtCg00220 and AtCg00270 and AtCg00300 and AtCg00550 and AtCg00560 and AtCg00570 and AtCg00580 and AtCg00690 and AtCg00700

2236. photosystem II (PSII_h_EXP_2951), EC 1.10.3.9
   2 H2O, water [chloroplast] + 4 H+, proton [chloroplast] + 4 Photon [chloroplast] + 2 Plastoquinone-9 [chloroplast] + 0.00847227 prot_G00024 [chloroplast] + 0.00585607 prot_G00137 [chloroplast] + 0.00852701 prot_G00232 [chloroplast] + 0.0043989 prot_G00284 [chloroplast] + 0.00411388 prot_G00503 [chloroplast] + 0.00354605 prot_G00579 [chloroplast] + 0.0105973 prot_G00800 [chloroplast] + 0.00334461 prot_G00816 [chloroplast] + 0.00721216 prot_G01079 [chloroplast] + 0.0266649 prot_G01698 [chloroplast] + 0.0170967 prot_G01717 [chloroplast] + 0.0033811 prot_G01722 [chloroplast] + 0.0118793 prot_G01726 [chloroplast] + 0.0144323 prot_P56761 [chloroplast] + 0.00342562 prot_P56779 [chloroplast] + 0.00150243 prot_P56781 [chloroplast] + 0.0025454 prot_P56782 [chloroplast] + 0.00239724 prot_P56790 [chloroplast] + 0.00163125 prot_P60129 [chloroplast] + 0.00139477 prot_P61839 [chloroplast] + 0.00161446 prot_P62095 [chloroplast] + 0.00152104 prot_P62100 [chloroplast] + 0.00138054 prot_P62109 [chloroplast] + 0.00172321 prot_P62113 [chloroplast] -> O2, oxygen [chloroplast] + 4 H+, proton [thylakoidLumen] + 2 Plastoquinol-9 [chloroplast]
   Genes: ATTanz_1_CG10040 and ATTanz_1_CG10540 and ATTanz_1_CG11150 and ATTanz_1_CG11460 and ATTanz_1_1G15490 and ATTanz_1_1G42390 and ATTanz_1_1G59910 and ATTanz_1_1G70640 and ATTanz_1_2G14190 and ATTanz_1_2G29960 and ATTanz_1_3G30260 and ATTanz_1_3G46540 and ATTanz_1_4G28350 and AtCg00070 and AtCg00080 and AtCg00220 and AtCg00270 and AtCg00300 and AtCg00550 and AtCg00560 and AtCg00570 and AtCg00580 and AtCg00690 and AtCg00700

2237. photosystem II (PSII_h_EXP_2952), EC 1.10.3.9
   2 H2O, water [chloroplast] + 4 H+, proton [chloroplast] + 4 Photon [chloroplast] + 2 Plastoquinone-9 [chloroplast] + 0.00847227 prot_G00024 [chloroplast] + 0.00585607 prot_G00137 [chloroplast] + 0.00852701 prot_G00232 [chloroplast] + 0.0043989 prot_G00284 [chloroplast] + 0.00411388 prot_G00503 [chloroplast] + 0.00354605 prot_G00579 [chloroplast] + 0.0105973 prot_G00800 [chloroplast] + 0.00334461 prot_G00816 [chloroplast] + 0.00721216 prot_G01079 [chloroplast] + 0.0033811 prot_G01684 [chloroplast] + 0.0170967 prot_G01717 [chloroplast] + 0.0118793 prot_G01726 [chloroplast] + 0.014829 prot_G01779 [chloroplast] + 0.0144323 prot_P56761 [chloroplast] + 0.00342562 prot_P56779 [chloroplast] + 0.00150243 prot_P56781 [chloroplast] + 0.0025454 prot_P56782 [chloroplast] + 0.00239724 prot_P56790 [chloroplast] + 0.00163125 prot_P60129 [chloroplast] + 0.00139477 prot_P61839 [chloroplast] + 0.00161446 prot_P62095 [chloroplast] + 0.00152104 prot_P62100 [chloroplast] + 0.00138054 prot_P62109 [chloroplast] + 0.00172321 prot_P62113 [chloroplast] -> O2, oxygen [chloroplast] + 4 H+, proton [thylakoidLumen] + 2 Plastoquinol-9 [chloroplast]
   Genes: ATTanz_1_CG10040 and ATTanz_1_CG10430 and ATTanz_1_CG11150 and ATTanz_1_CG11570 and ATTanz_1_1G15490 and ATTanz_1_1G42390 and ATTanz_1_1G59910 and ATTanz_1_1G70640 and ATTanz_1_2G14190 and ATTanz_1_2G29960 and ATTanz_1_3G30260 and ATTanz_1_3G46540 and ATTanz_1_4G28350 and AtCg00070 and AtCg00080 and AtCg00220 and AtCg00270 and AtCg00300 and AtCg00550 and AtCg00560 and AtCg00570 and AtCg00580 and AtCg00690 and AtCg00700

2238. photosystem II (PSII_h_EXP_2953), EC 1.10.3.9
   2 H2O, water [chloroplast] + 4 H+, proton [chloroplast] + 4 Photon [chloroplast] + 2 Plastoquinone-9 [chloroplast] + 0.00847227 prot_G00024 [chloroplast] + 0.00585607 prot_G00137 [chloroplast] + 0.00852701 prot_G00232 [chloroplast] + 0.0043989 prot_G00284 [chloroplast] + 0.00411388 prot_G00503 [chloroplast] + 0.00354605 prot_G00579 [chloroplast] + 0.0105973 prot_G00800 [chloroplast] + 0.00334461 prot_G00816 [chloroplast] + 0.00721216 prot_G01079 [chloroplast] + 0.0106965 prot_G01588 [chloroplast] + 0.0033811 prot_G01636 [chloroplast] + 0.0167511 prot_G01767 [chloroplast] + 0.014829 prot_G01779 [chloroplast] + 0.0144323 prot_P56761 [chloroplast] + 0.00342562 prot_P56779 [chloroplast] + 0.00150243 prot_P56781 [chloroplast] + 0.0025454 prot_P56782 [chloroplast] + 0.00239724 prot_P56790 [chloroplast] + 0.00163125 prot_P60129 [chloroplast] + 0.00139477 prot_P61839 [chloroplast] + 0.00161446 prot_P62095 [chloroplast] + 0.00152104 prot_P62100 [chloroplast] + 0.00138054 prot_P62109 [chloroplast] + 0.00172321 prot_P62113 [chloroplast] -> O2, oxygen [chloroplast] + 4 H+, proton [thylakoidLumen] + 2 Plastoquinol-9 [chloroplast]
   Genes: ATTanz_1_CG10360 and ATTanz_1_CG10430 and ATTanz_1_CG11040 and ATTanz_1_CG11350 and ATTanz_1_1G15490 and ATTanz_1_1G42390 and ATTanz_1_1G59910 and ATTanz_1_1G70640 and ATTanz_1_2G14190 and ATTanz_1_2G29960 and ATTanz_1_3G30260 and ATTanz_1_3G46540 and ATTanz_1_4G28350 and AtCg00070 and AtCg00080 and AtCg00220 and AtCg00270 and AtCg00300 and AtCg00550 and AtCg00560 and AtCg00570 and AtCg00580 and AtCg00690 and AtCg00700

2239. photosystem II (PSII_h_EXP_2954), EC 1.10.3.9
   2 H2O, water [chloroplast] + 4 H+, proton [chloroplast] + 4 Photon [chloroplast] + 2 Plastoquinone-9 [chloroplast] + 0.00847227 prot_G00024 [chloroplast] + 0.00585607 prot_G00137 [chloroplast] + 0.00852701 prot_G00232 [chloroplast] + 0.0043989 prot_G00284 [chloroplast] + 0.00411388 prot_G00503 [chloroplast] + 0.00354605 prot_G00579 [chloroplast] + 0.0105973 prot_G00800 [chloroplast] + 0.00334461 prot_G00816 [chloroplast] + 0.00721216 prot_G01079 [chloroplast] + 0.0106965 prot_G01588 [chloroplast] + 0.0170967 prot_G01601 [chloroplast] + 0.0033811 prot_G01765 [chloroplast] + 0.014829 prot_G01779 [chloroplast] + 0.0144323 prot_P56761 [chloroplast] + 0.00342562 prot_P56779 [chloroplast] + 0.00150243 prot_P56781 [chloroplast] + 0.0025454 prot_P56782 [chloroplast] + 0.00239724 prot_P56790 [chloroplast] + 0.00163125 prot_P60129 [chloroplast] + 0.00139477 prot_P61839 [chloroplast] + 0.00161446 prot_P62095 [chloroplast] + 0.00152104 prot_P62100 [chloroplast] + 0.00138054 prot_P62109 [chloroplast] + 0.00172321 prot_P62113 [chloroplast] -> O2, oxygen [chloroplast] + 4 H+, proton [thylakoidLumen] + 2 Plastoquinol-9 [chloroplast]
   Genes: ATTanz_1_CG10360 and ATTanz_1_CG10430 and ATTanz_1_CG11030 and ATTanz_1_CG11360 and ATTanz_1_1G15490 and ATTanz_1_1G42390 and ATTanz_1_1G59910 and ATTanz_1_1G70640 and ATTanz_1_2G14190 and ATTanz_1_2G29960 and ATTanz_1_3G30260 and ATTanz_1_3G46540 and ATTanz_1_4G28350 and AtCg00070 and AtCg00080 and AtCg00220 and AtCg00270 and AtCg00300 and AtCg00550 and AtCg00560 and AtCg00570 and AtCg00580 and AtCg00690 and AtCg00700

2240. photosystem II (PSII_h_EXP_2955), EC 1.10.3.9
   2 H2O, water [chloroplast] + 4 H+, proton [chloroplast] + 4 Photon [chloroplast] + 2 Plastoquinone-9 [chloroplast] + 0.00847227 prot_G00024 [chloroplast] + 0.00585607 prot_G00137 [chloroplast] + 0.00852701 prot_G00232 [chloroplast] + 0.0043989 prot_G00284 [chloroplast] + 0.00411388 prot_G00503 [chloroplast] + 0.00354605 prot_G00579 [chloroplast] + 0.0105973 prot_G00800 [chloroplast] + 0.00334461 prot_G00816 [chloroplast] + 0.00721216 prot_G01079 [chloroplast] + 0.0033811 prot_G01568 [chloroplast] + 0.0106965 prot_G01588 [chloroplast] + 0.0170967 prot_G01731 [chloroplast] + 0.014829 prot_G01779 [chloroplast] + 0.0144323 prot_P56761 [chloroplast] + 0.00342562 prot_P56779 [chloroplast] + 0.00150243 prot_P56781 [chloroplast] + 0.0025454 prot_P56782 [chloroplast] + 0.00239724 prot_P56790 [chloroplast] + 0.00163125 prot_P60129 [chloroplast] + 0.00139477 prot_P61839 [chloroplast] + 0.00161446 prot_P62095 [chloroplast] + 0.00152104 prot_P62100 [chloroplast] + 0.00138054 prot_P62109 [chloroplast] + 0.00172321 prot_P62113 [chloroplast] -> O2, oxygen [chloroplast] + 4 H+, proton [thylakoidLumen] + 2 Plastoquinol-9 [chloroplast]
   Genes: ATTanz_1_CG10360 and ATTanz_1_CG10430 and ATTanz_1_CG10940 and ATTanz_1_CG11450 and ATTanz_1_1G15490 and ATTanz_1_1G42390 and ATTanz_1_1G59910 and ATTanz_1_1G70640 and ATTanz_1_2G14190 and ATTanz_1_2G29960 and ATTanz_1_3G30260 and ATTanz_1_3G46540 and ATTanz_1_4G28350 and AtCg00070 and AtCg00080 and AtCg00220 and AtCg00270 and AtCg00300 and AtCg00550 and AtCg00560 and AtCg00570 and AtCg00580 and AtCg00690 and AtCg00700

2241. photosystem II (PSII_h_EXP_2956), EC 1.10.3.9
   2 H2O, water [chloroplast] + 4 H+, proton [chloroplast] + 4 Photon [chloroplast] + 2 Plastoquinone-9 [chloroplast] + 0.00847227 prot_G00024 [chloroplast] + 0.00585607 prot_G00137 [chloroplast] + 0.00852701 prot_G00232 [chloroplast] + 0.0043989 prot_G00284 [chloroplast] + 0.00411388 prot_G00503 [chloroplast] + 0.00354605 prot_G00579 [chloroplast] + 0.0105973 prot_G00800 [chloroplast] + 0.00334461 prot_G00816 [chloroplast] + 0.00721216 prot_G01079 [chloroplast] + 0.0106965 prot_G01588 [chloroplast] + 0.0170967 prot_G01639 [chloroplast] + 0.0033811 prot_G01722 [chloroplast] + 0.014829 prot_G01779 [chloroplast] + 0.0144323 prot_P56761 [chloroplast] + 0.00342562 prot_P56779 [chloroplast] + 0.00150243 prot_P56781 [chloroplast] + 0.0025454 prot_P56782 [chloroplast] + 0.00239724 prot_P56790 [chloroplast] + 0.00163125 prot_P60129 [chloroplast] + 0.00139477 prot_P61839 [chloroplast] + 0.00161446 prot_P62095 [chloroplast] + 0.00152104 prot_P62100 [chloroplast] + 0.00138054 prot_P62109 [chloroplast] + 0.00172321 prot_P62113 [chloroplast] -> O2, oxygen [chloroplast] + 4 H+, proton [thylakoidLumen] + 2 Plastoquinol-9 [chloroplast]
   Genes: ATTanz_1_CG10360 and ATTanz_1_CG10430 and ATTanz_1_CG10930 and ATTanz_1_CG11460 and ATTanz_1_1G15490 and ATTanz_1_1G42390 and ATTanz_1_1G59910 and ATTanz_1_1G70640 and ATTanz_1_2G14190 and ATTanz_1_2G29960 and ATTanz_1_3G30260 and ATTanz_1_3G46540 and ATTanz_1_4G28350 and AtCg00070 and AtCg00080 and AtCg00220 and AtCg00270 and AtCg00300 and AtCg00550 and AtCg00560 and AtCg00570 and AtCg00580 and AtCg00690 and AtCg00700